# Biosynthesis of nucleotide sugars - Glossina fuscipes (tsetse fly)
KEGG pathway gfs01250
Organism: Glossina fuscipes (tsetse fly) (Eukaryotes > Animals > Insects > Diptera)
Derived from the reference map by orthology, which does not show that the pathway is active here.
Class: Pathway map

UDP-GlcNAc biosynthesis, eukaryotes, Fru-6P => UDP-GlcNAc (module M00892, complete in this genome)
1. D-Fructose 6-phosphate => D-Glucosamine 6-phosphate. L-Glutamine + D-Fructose 6-phosphate <=> L-Glutamate + D-Glucosamine 6-phosphate (R00768, EC 2.6.1.16). Catalysed by glutamine---fructose-6-phosphate transaminase (isomerizing): 119639284, 119643095.
2. D-Glucosamine 6-phosphate => N-Acetyl-D-glucosamine 6-phosphate. Acetyl-CoA + D-Glucosamine 6-phosphate <=> CoA + N-Acetyl-D-glucosamine 6-phosphate (R02058, EC 2.3.1.4). Catalysed by glucosamine-phosphate N-acetyltransferase: Gnpnat (119635212).
3. N-Acetyl-D-glucosamine 6-phosphate <=> N-Acetyl-alpha-D-glucosamine 1-phosphate (R08193, EC 5.4.2.3). Catalysed by phosphoacetylglucosamine mutase: nst (119637754).
4. N-Acetyl-alpha-D-glucosamine 1-phosphate => UDP-N-acetyl-alpha-D-glucosamine. UTP + N-Acetyl-alpha-D-glucosamine 1-phosphate <=> Diphosphate + UDP-N-acetyl-alpha-D-glucosamine (R00416, EC 2.7.7.23). Catalysed by UDP-N-acetylglucosamine/UDP-N-acetylgalactosamine diphosphorylase: mmy (119633974).

UDP-Glc biosynthesis, Glc => UDP-Glc (module M00549, complete in this genome)
1. alpha-D-Glucose => alpha-D-Glucose 6-phosphate. ATP + alpha-D-Glucose <=> ADP + alpha-D-Glucose 6-phosphate (R01786, EC 2.7.1.1). Catalysed by hexokinase: Hex-A (119637376), 119638342, 119638343, 119638344, 119638345, 119638346, 119638347.
2. alpha-D-Glucose 6-phosphate => D-Glucose 1-phosphate. D-Glucose 1-phosphate <=> alpha-D-Glucose 6-phosphate (R00959, EC 5.4.2.2). Catalysed by phosphoglucomutase: Pgm1 (119631546), Pgm2a (119641215).
3. D-Glucose 1-phosphate => UDP-glucose. UTP + D-Glucose 1-phosphate <=> Diphosphate + UDP-glucose (R00289, EC 2.7.7.9). Catalysed by UTP--glucose-1-phosphate uridylyltransferase: UGP (119637913).

GDP-Man biosynthesis, Man => GDP-Man (module M01015, complete in this genome)
1. D-Mannose => D-Mannose 6-phosphate. ATP + D-Mannose <=> ADP + D-Mannose 6-phosphate (R01326, EC 2.7.1.1). Catalysed by hexokinase: Hex-A, 119638342, 119638343, 119638344, 119638345, 119638346, 119638347.
2. D-Mannose 6-phosphate <=> D-Mannose 1-phosphate (R01818, EC 5.4.2.8). Catalysed by phosphomannomutase: Pmm2 (119637971).
3. D-Mannose 1-phosphate => GDP-mannose. GTP + D-Mannose 1-phosphate <=> Diphosphate + GDP-mannose (R00885, EC 2.7.7.13). Catalysed by mannose-1-phosphate guanylyltransferase: Gmppa (119636563), Gmppb (119639897).

UDP-Gal biosynthesis, Gal => UDP-Gal (module M00554, complete in this genome)
1. alpha-D-Galactose => alpha-D-Galactose 1-phosphate. ATP + alpha-D-Galactose <=> ADP + alpha-D-Galactose 1-phosphate (R01092, EC 2.7.1.6). Catalysed by galactokinase: 119635126.
2. alpha-D-Galactose 1-phosphate => UDP-alpha-D-galactose. UDP-glucose + alpha-D-Galactose 1-phosphate <=> D-Glucose 1-phosphate + UDP-alpha-D-galactose (R00955, EC 2.7.7.12). Catalysed by UDPglucose--hexose-1-phosphate uridylyltransferase: Galt (119638848).

GDP-L-Fuc biosynthesis, GDP-Man => GDP-L-Fuc (module M01016, complete in this genome)
1. GDP-mannose => GDP-4-dehydro-6-deoxy-D-mannose. GDP-mannose <=> GDP-4-dehydro-6-deoxy-D-mannose + H2O (R00888, EC 4.2.1.47). Catalysed by GDPmannose 4,6-dehydratase: Gmd (119633655).
2. GDP-4-dehydro-6-deoxy-D-mannose => GDP-L-fucose. GDP-L-fucose + NADP+ <=> GDP-4-dehydro-6-deoxy-D-mannose + NADPH + H+ (R05692, EC 1.1.1.271). Catalysed by GDP-L-fucose synthase: Gmer (119636914).

UDP-Xyl/L-Ara biosynthesis, UDP-Glc => UDP-Xyl => UDP-L-Ala (module M00997, partly present)
1. UDP-glucose => UDP-glucuronate. UDP-glucose + H2O + 2 NAD+ <=> UDP-glucuronate + 2 NADH + 2 H+ (R00286, EC 1.1.1.22). Catalysed by UDPglucose 6-dehydrogenase: sgl (119631743).
2. UDP-glucuronate => UDP-D-xylose. UDP-glucuronate <=> UDP-D-xylose + CO2 (R01384, EC 4.1.1.35). Catalysed by UDP-glucuronate decarboxylase: Uxs (119637961).
3. UDP-D-xylose <=> UDP-L-arabinose. Reaction R01473. No gene is listed for this step.

Further reactions
* N-Acetyl-D-mannosamine 6-phosphate => N-Acetylneuraminate 9-phosphate. N-Acetylneuraminate 9-phosphate + Orthophosphate <=> N-Acetyl-D-mannosamine 6-phosphate + Phosphoenolpyruvate + H2O (R04435, EC 2.5.1.56, 2.5.1.57). Catalysed by sialic acid synthase: NANS (119638352).
* N-Acetylneuraminate <=> CMP-N-acetylneuraminate. CTP + N-Acetylneuraminate <=> Diphosphate + CMP-N-acetylneuraminate (R01117, EC 2.7.7.43). Catalysed by N-acylneuraminate/3-deoxy-D-glycero-D-galacto-nononate cytidylyltransferase: Csas (119631916).
* D-Fructose 6-phosphate <=> D-Mannose 6-phosphate. D-Mannose 6-phosphate <=> D-Fructose 6-phosphate (R00772, EC 5.3.1.8). Catalysed by mannose-6-phosphate isomerase: Mpi (119641710).
* N-Acetyl-alpha-D-galactosamine 1-phosphate => UDP-N-acetyl-D-galactosamine. UTP + N-Acetyl-alpha-D-galactosamine 1-phosphate <=> Diphosphate + UDP-N-acetyl-D-galactosamine (R10183, EC 2.7.7.83). Catalysed by UDP-N-acetylglucosamine/UDP-N-acetylgalactosamine diphosphorylase: mmy.
* D-Mannose 6-phosphate => 3-Deoxy-D-glycero-D-galacto-non-2-ulopyranosonate 9-phosphate. Phosphoenolpyruvate + D-Mannose 6-phosphate + H2O <=> 3-Deoxy-D-glycero-D-galacto-non-2-ulopyranosonate 9-phosphate + Orthophosphate (R11439, EC 2.5.1.132). Catalysed by sialic acid synthase: NANS.
* 3-Deoxy-D-glycero-D-galacto-non-2-ulopyranosonate => CMP-3-deoxy-D-glycero-D-galacto-non-2-ulopyranosonate. CTP + 3-Deoxy-D-glycero-D-galacto-non-2-ulopyranosonate <=> Diphosphate + CMP-3-deoxy-D-glycero-D-galacto-non-2-ulopyranosonate (R11441, EC 2.7.7.92). Catalysed by N-acylneuraminate/3-deoxy-D-glycero-D-galacto-nononate cytidylyltransferase: Csas.
* myo-Inositol => D-Glucuronate. myo-Inositol + Oxygen <=> D-Glucuronate + H2O (R01184, EC 1.13.99.1). Catalysed by inositol oxygenase: 119639059.
* N-Acetyl-D-glucosamine => N-Acetyl-D-glucosamine 6-phosphate. ATP + N-Acetyl-D-glucosamine <=> ADP + N-Acetyl-D-glucosamine 6-phosphate (R01201, EC 2.7.1.59). Catalysed by N-acetylglucosamine kinase: 119638039.
* UDP-glucose <=> UDP-alpha-D-galactose (R00291, EC 5.1.3.2). Catalysed by UDP-glucose 4-epimerase: Gale (119645179).
* alpha-D-Glucose 6-phosphate <=> D-Fructose 6-phosphate (R13199, EC 5.3.1.9). Catalysed by glucose-6-phosphate isomerase: Pgi (119635567).
* D-Fructose => D-Fructose 6-phosphate. ATP + D-Fructose <=> ADP + D-Fructose 6-phosphate (R00760, EC 2.7.1.1). Catalysed by hexokinase: Hex-A, 119638342, 119638343, 119638344, 119638345, 119638346, 119638347.
* D-Glucosamine => D-Glucosamine 6-phosphate. ATP + D-Glucosamine <=> ADP + D-Glucosamine 6-phosphate (R01961, EC 2.7.1.1). Catalysed by hexokinase: Hex-A, 119638342, 119638343, 119638344, 119638345, 119638346, 119638347.
* N-Acetyl-D-galactosamine => N-Acetyl-alpha-D-galactosamine 1-phosphate. N-Acetyl-D-galactosamine + ATP <=> N-Acetyl-alpha-D-galactosamine 1-phosphate + ADP (R08967, EC 2.7.1.157). Catalysed by N-acetylgalactosamine kinase: 119643169.

Modules complete in this genome
* UDP-Glc biosynthesis, Glc => UDP-Glc (M00549)
* UDP-Gal biosynthesis, Gal => UDP-Gal (M00554)
* UDP-GlcNAc biosynthesis, eukaryotes, Fru-6P => UDP-GlcNAc (M00892)
* GDP-L-Fuc biosynthesis, GDP-Man => GDP-L-Fuc (M01016)
* UDP-GlcNAc biosynthesis, GlcNAc => UDP-GlcNAc (M01003)
* GDP-Man biosynthesis, Man => GDP-Man (M01015)
* GDP-Man biosynthesis, Fru-6P => GDP-Man (M01000)
